A KEGG organism pathway
Organism: Prevotella fusca (Prokaryotes > Bacteria > Bacteroidota > Prevotella)
The steps and any description are KEGG's general ones. This genome's genes are matched to them by orthology.

Reaction sequence 1
(1) L-Glutamine => Carbamoyl phosphate. 2 ATP + L-Glutamine + HCO3- + H2O <=> 2 ADP + Orthophosphate + L-Glutamate + Carbamoyl phosphate (R00575, EC 6.3.5.5). Catalysed by carbamoyl-phosphate synthase large subunit: ADJ77_02255; carbamoyl-phosphate synthase small subunit: ADJ77_02250.
(2) Carbamoyl phosphate => N-Carbamoyl-L-aspartate. Carbamoyl phosphate + L-Aspartate <=> Orthophosphate + N-Carbamoyl-L-aspartate (R01397, EC 2.1.3.2). Catalysed by aspartate carbamoyltransferase catalytic subunit: ADJ77_08355; aspartate carbamoyltransferase regulatory subunit: ADJ77_08340.
(3) N-Carbamoyl-L-aspartate => (S)-Dihydroorotate. (S)-Dihydroorotate + H2O <=> N-Carbamoyl-L-aspartate (R01993, EC 3.5.2.3). Catalysed by dihydroorotase: ADJ77_01495.
(4) (S)-Dihydroorotate => Orotate. (S)-Dihydroorotate + NAD+ <=> Orotate + H+ + NADH (R01869, EC 1.3.1.14). Catalysed by dihydroorotate dehydrogenase electron transfer subunit: ADJ77_01695; dihydroorotate dehydrogenase (NAD+) catalytic subunit: ADJ77_01700.
(5) Orotate + 5-Phospho-alpha-D-ribose 1-diphosphate => Orotidine 5'-phosphate. Orotidine 5'-phosphate + Diphosphate <=> Orotate + 5-Phospho-alpha-D-ribose 1-diphosphate (R01870, EC 2.4.2.10). Catalysed by orotate phosphoribosyltransferase: ADJ77_07425.
(6) Orotidine 5'-phosphate => UMP. Orotidine 5'-phosphate <=> UMP + CO2 (R00965, EC 4.1.1.23). Catalysed by orotidine-5'-phosphate decarboxylase: ADJ77_09000.

Reaction sequence 2
(1) L-Aspartate => Iminoaspartate. L-Aspartate + Oxygen <=> Iminoaspartate + Hydrogen peroxide (R00481, EC 1.4.3.16). Catalysed by L-aspartate oxidase: ADJ77_08525.
(2) Iminoaspartate => Quinolinate. Quinolinate + 2 H2O + Orthophosphate <=> Iminoaspartate + Glycerone phosphate (R04292, EC 2.5.1.72). Catalysed by quinolinate synthase: ADJ77_08530.
(3) Quinolinate => Nicotinate D-ribonucleotide. Nicotinate D-ribonucleotide + Diphosphate + CO2 <=> Quinolinate + 5-Phospho-alpha-D-ribose 1-diphosphate (R03348, EC 2.4.2.19). Catalysed by nicotinate-nucleotide pyrophosphorylase (carboxylating): ADJ77_08535.
(4) Nicotinate D-ribonucleotide => Deamino-NAD+. ATP + Nicotinate D-ribonucleotide <=> Diphosphate + Deamino-NAD+ (R03005, EC 2.7.7.18). Catalysed by nicotinate-nucleotide adenylyltransferase: ADJ77_05160.
(5) Deamino-NAD+ => NAD+. ATP + Deamino-NAD+ + L-Glutamine + H2O <=> AMP + Diphosphate + NAD+ + L-Glutamate (R00257, EC 6.3.5.1). Catalysed by NAD+ synthase (glutamine-hydrolysing): ADJ77_10180.

Reaction sequence 3
(1) Pantothenate => D-4'-Phosphopantothenate. ATP + Pantothenate <=> ADP + D-4'-Phosphopantothenate (R03018, EC 2.7.1.33). Catalysed by type II pantothenate kinase: ADJ77_09745.
(2) D-4'-Phosphopantothenate => (R)-4'-Phosphopantothenoyl-L-cysteine. CTP + D-4'-Phosphopantothenate + L-Cysteine <=> CMP + Diphosphate + (R)-4'-Phosphopantothenoyl-L-cysteine (R04231, EC 6.3.2.5). Catalysed by phosphopantothenoylcysteine decarboxylase / phosphopantothenate---cysteine ligase: ADJ77_03055.
(3) (R)-4'-Phosphopantothenoyl-L-cysteine => Pantetheine 4'-phosphate. (R)-4'-Phosphopantothenoyl-L-cysteine <=> Pantetheine 4'-phosphate + CO2 (R03269, EC 4.1.1.36). Catalysed by phosphopantothenoylcysteine decarboxylase / phosphopantothenate---cysteine ligase: ADJ77_03055.
(4) Pantetheine 4'-phosphate => Dephospho-CoA. ATP + Pantetheine 4'-phosphate <=> Diphosphate + Dephospho-CoA (R03035, EC 2.7.7.3). Catalysed by pantetheine-phosphate adenylyltransferase: ADJ77_06090.
(5) Dephospho-CoA => CoA. ATP + Dephospho-CoA <=> ADP + CoA (R00130, EC 2.7.1.24). Catalysed by dephospho-CoA kinase: ADJ77_01375.

Reaction sequence 4
(1) Tetrahydrofolate => 5,10-Methylenetetrahydrofolate. 5,10-Methylenetetrahydrofolate + Glycine + H2O <=> Tetrahydrofolate + L-Serine (R00945, EC 2.1.2.1). Catalysed by glycine hydroxymethyltransferase: glyA (ADJ77_02575).
(2) 5,10-Methylenetetrahydrofolate <=> 5,10-Methenyltetrahydrofolate. 5,10-Methylenetetrahydrofolate + NADP+ <=> 5,10-Methenyltetrahydrofolate + NADPH (R01220, EC 1.5.1.5). Catalysed by methylenetetrahydrofolate dehydrogenase (NADP+) / methenyltetrahydrofolate cyclohydrolase: ADJ77_03680.
(3) 5,10-Methenyltetrahydrofolate <=> 10-Formyltetrahydrofolate. 5,10-Methenyltetrahydrofolate + H2O <=> 10-Formyltetrahydrofolate + H+ (R01655, EC 3.5.4.9). Catalysed by methylenetetrahydrofolate dehydrogenase (NADP+) / methenyltetrahydrofolate cyclohydrolase: ADJ77_03680.
(4) 10-Formyltetrahydrofolate => Tetrahydrofolate. Tetrahydrofolate + Formate + ATP <=> ADP + Orthophosphate + 10-Formyltetrahydrofolate (R00943, EC 6.3.4.3). Catalysed by formate--tetrahydrofolate ligase: ADJ77_08950.

Reaction sequence 5 (genes listed for only part of it)
(1) GTP => 2,5-Diamino-6-(5-phospho-D-ribosylamino)pyrimidin-4(3H)-one. GTP + 4 H2O <=> Formate + 2,5-Diamino-6-(5-phospho-D-ribosylamino)pyrimidin-4(3H)-one + 2 Orthophosphate (R00425, EC 3.5.4.25). Catalysed by 3,4-dihydroxy 2-butanone 4-phosphate synthase / GTP cyclohydrolase II: ADJ77_04315.
(2) 2,5-Diamino-6-(5-phospho-D-ribosylamino)pyrimidin-4(3H)-one => 5-Amino-6-(5'-phosphoribosylamino)uracil. 2,5-Diamino-6-(5-phospho-D-ribosylamino)pyrimidin-4(3H)-one + H2O <=> 5-Amino-6-(5'-phosphoribosylamino)uracil + Ammonia (R03459, EC 3.5.4.26). Catalysed by diaminohydroxyphosphoribosylaminopyrimidine deaminase / 5-amino-6-(5-phosphoribosylamino)uracil reductase: ADJ77_07365.
(3) 5-Amino-6-(5'-phosphoribosylamino)uracil => 5-Amino-6-(5'-phospho-D-ribitylamino)uracil. 5-Amino-6-(5'-phospho-D-ribitylamino)uracil + NADP+ <=> 5-Amino-6-(5'-phosphoribosylamino)uracil + NADPH + H+ (R03458, EC 1.1.1.193). Catalysed by diaminohydroxyphosphoribosylaminopyrimidine deaminase / 5-amino-6-(5-phosphoribosylamino)uracil reductase: ADJ77_07365.
(4) 5-Amino-6-(5'-phospho-D-ribitylamino)uracil => 5-Amino-6-(1-D-ribitylamino)uracil. Reaction R07280. No gene is listed for this step.
(5) New starting compound: D-Ribulose 5-phosphate => L-3,4-Dihydroxybutan-2-one 4-phosphate. D-Ribulose 5-phosphate <=> L-3,4-Dihydroxybutan-2-one 4-phosphate + Formate (R07281, EC 4.1.99.12). Catalysed by 3,4-dihydroxy 2-butanone 4-phosphate synthase / GTP cyclohydrolase II: ADJ77_04315.
(6) 5-Amino-6-(1-D-ribitylamino)uracil + L-3,4-Dihydroxybutan-2-one 4-phosphate => 6,7-Dimethyl-8-(D-ribityl)lumazine. 5-Amino-6-(1-D-ribitylamino)uracil + L-3,4-Dihydroxybutan-2-one 4-phosphate <=> 6,7-Dimethyl-8-(D-ribityl)lumazine + 2 H2O + Orthophosphate (R04457, EC 2.5.1.78). Catalysed by 6,7-dimethyl-8-ribityllumazine synthase: ADJ77_09565.
(7) 6,7-Dimethyl-8-(D-ribityl)lumazine => Riboflavin. 2 6,7-Dimethyl-8-(D-ribityl)lumazine <=> Riboflavin + 5-Amino-6-(1-D-ribitylamino)uracil (R00066, EC 2.5.1.9). Catalysed by riboflavin synthase: ADJ77_08385.
(8) Riboflavin => FMN. ATP + Riboflavin <=> ADP + FMN (R00549, EC 2.7.1.26). Catalysed by riboflavin kinase / FMN adenylyltransferase: ADJ77_12340.
(9) FMN => FAD. ATP + FMN <=> Diphosphate + FAD (R00161, EC 2.7.7.2). Catalysed by riboflavin kinase / FMN adenylyltransferase: ADJ77_12340.

Reaction sequence 6 (genes listed for only part of it)
(1) GTP => 2,5-Diamino-6-(5-phospho-D-ribosylamino)pyrimidin-4(3H)-one. Reaction R00425 (ADJ77_04315), as in step 1 of reaction sequence 5.
(2) 2,5-Diamino-6-(5-phospho-D-ribosylamino)pyrimidin-4(3H)-one => Dihydroneopterin phosphate. Reaction R11072. No gene is listed for this step.
(3) Dihydroneopterin phosphate => 7,8-Dihydroneopterin. Reaction R04621. No gene is listed for this step.
(4) 7,8-Dihydroneopterin => 6-(Hydroxymethyl)-7,8-dihydropterin. 7,8-Dihydroneopterin <=> Glycolaldehyde + 6-(Hydroxymethyl)-7,8-dihydropterin (R03504, EC 4.1.2.25). Catalysed by 7,8-dihydroneopterin aldolase/epimerase/oxygenase: ADJ77_10565.
(5) 6-(Hydroxymethyl)-7,8-dihydropterin => 6-Hydroxymethyl-7,8-dihydropterin diphosphate. ATP + 6-(Hydroxymethyl)-7,8-dihydropterin <=> AMP + 6-Hydroxymethyl-7,8-dihydropterin diphosphate (R03503, EC 2.7.6.3). Catalysed by 2-amino-4-hydroxy-6-hydroxymethyldihydropteridine diphosphokinase: ADJ77_02850, ADJ77_03875.
(6) From the product of step 4: 6-(Hydroxymethyl)-7,8-dihydropterin => Dihydropteroate. 6-(Hydroxymethyl)-7,8-dihydropterin + 4-Aminobenzoate <=> Dihydropteroate + H2O (R03066, EC 2.5.1.15). Catalysed by dihydropteroate synthase: ADJ77_00260.
(7) From the product of step 5: 6-Hydroxymethyl-7,8-dihydropterin diphosphate => Dihydropteroate. 6-Hydroxymethyl-7,8-dihydropterin diphosphate + 4-Aminobenzoate <=> Diphosphate + Dihydropteroate (R03067, EC 2.5.1.15). Catalysed by dihydropteroate synthase: ADJ77_00260.
(8) Dihydropteroate => Dihydrofolate. ATP + Dihydropteroate + L-Glutamate <=> ADP + Orthophosphate + Dihydrofolate (R02237, EC 6.3.2.12, 6.3.2.17). Catalysed by dihydrofolate synthase / folylpolyglutamate synthase: ADJ77_07885.
(9) Dihydrofolate <=> Tetrahydrofolate. Tetrahydrofolate + NAD+ <=> Dihydrofolate + NADH + H+ (R00936, EC 1.5.1.3). Catalysed by dihydrofolate reductase: ADJ77_09560. Alternatively: Tetrahydrofolate + NADP+ <=> Dihydrofolate + NADPH + H+ (R00939, EC 1.5.1.3). Catalysed by dihydrofolate reductase: ADJ77_09560.

Reaction sequence 7 (genes listed for only part of it)
(1) Malonyl-[acyl-carrier protein] => Malonyl-[acp] methyl ester. Reaction R09543. No gene is listed for this step.
(2) Malonyl-[acp] methyl ester => 3-Ketoglutaryl-[acp] methyl ester. Malonyl-[acp] methyl ester + Malonyl-[acyl-carrier protein] <=> 3-Ketoglutaryl-[acp] methyl ester + CO2 + Acyl-carrier protein (R10115, EC 2.3.1.179). Catalysed by 3-oxoacyl-[acyl-carrier-protein] synthase II: ADJ77_06470.
(3) 3-Ketoglutaryl-[acp] methyl ester => 3-Hydroxyglutaryl-[acp] methyl ester. 3-Ketoglutaryl-[acp] methyl ester + NADPH + H+ <=> 3-Hydroxyglutaryl-[acp] methyl ester + NADP+ (R10116, EC 1.1.1.100). Catalysed by 3-oxoacyl-[acyl-carrier protein] reductase: ADJ77_09470.
(4) 3-Hydroxyglutaryl-[acp] methyl ester => Enoylglutaryl-[acp] methyl ester. Reaction R10117. No gene is listed for this step.
(5) Enoylglutaryl-[acp] methyl ester => Glutaryl-[acp] methyl ester. Enoylglutaryl-[acp] methyl ester + NADPH + H+ <=> Glutaryl-[acp] methyl ester + NADP+ (R10118, EC 1.3.1.10). Catalysed by enoyl-[acyl-carrier protein] reductase I: ADJ77_07175.
(6) Glutaryl-[acp] methyl ester => 3-Ketopimeloyl-[acp] methyl ester. Glutaryl-[acp] methyl ester + Malonyl-[acyl-carrier protein] <=> 3-Ketopimeloyl-[acp] methyl ester + CO2 + Acyl-carrier protein (R10119, EC 2.3.1.179). Catalysed by 3-oxoacyl-[acyl-carrier-protein] synthase II: ADJ77_06470.
(7) 3-Ketopimeloyl-[acp] methyl ester => 3-Hydroxypimeloyl-[acp] methyl ester. 3-Ketopimeloyl-[acp] methyl ester + NADPH + H+ <=> 3-Hydroxypimeloyl-[acp] methyl ester + NADP+ (R10120, EC 1.1.1.100). Catalysed by 3-oxoacyl-[acyl-carrier protein] reductase: ADJ77_09470.
(8) 3-Hydroxypimeloyl-[acp] methyl ester => Enoylpimeloyl-[acp] methyl ester. Reaction R10121. No gene is listed for this step.
(9) Enoylpimeloyl-[acp] methyl ester => Pimeloyl-[acyl-carrier protein] methyl ester. Enoylpimeloyl-[acp] methyl ester + NADPH + H+ <=> Pimeloyl-[acyl-carrier protein] methyl ester + NADP+ (R10122, EC 1.3.1.10). Catalysed by enoyl-[acyl-carrier protein] reductase I: ADJ77_07175.
(10) Pimeloyl-[acyl-carrier protein] methyl ester => Pimeloyl-[acyl-carrier protein]. Reaction R09725. No gene is listed for this step.

Reaction sequence 8 (genes listed for only part of it)
(1) Chorismate <=> Isochorismate. Reaction R01717. No gene is listed for this step.
(2) Isochorismate => 2-Succinyl-5-enolpyruvyl-6-hydroxy-3-cyclohexene-1-carboxylate. Isochorismate + 2-Oxoglutarate <=> 2-Succinyl-5-enolpyruvyl-6-hydroxy-3-cyclohexene-1-carboxylate + CO2 (R08165, EC 2.2.1.9). Catalysed by 2-succinyl-5-enolpyruvyl-6-hydroxy-3-cyclohexene-1-carboxylate synthase: ADJ77_01185.
(3) 2-Succinyl-5-enolpyruvyl-6-hydroxy-3-cyclohexene-1-carboxylate => (1R,6R)-6-Hydroxy-2-succinylcyclohexa-2,4-diene-1-carboxylate. Reaction R08166. No gene is listed for this step.
(4) (1R,6R)-6-Hydroxy-2-succinylcyclohexa-2,4-diene-1-carboxylate => 2-Succinylbenzoate. Reaction R04031. No gene is listed for this step.
(5) 2-Succinylbenzoate => 2-Succinylbenzoyl-CoA. ATP + 2-Succinylbenzoate + CoA <=> AMP + Diphosphate + 2-Succinylbenzoyl-CoA (R04030, EC 6.2.1.26). Catalysed by o-succinylbenzoate---CoA ligase: ADJ77_01165.
(6) 2-Succinylbenzoyl-CoA => 1,4-Dihydroxy-2-naphthoyl-CoA. 2-Succinylbenzoyl-CoA <=> 1,4-Dihydroxy-2-naphthoyl-CoA + H2O (R07263, EC 4.1.3.36). Catalysed by naphthoate synthase: ADJ77_01180.
(7) 1,4-Dihydroxy-2-naphthoyl-CoA => 1,4-Dihydroxy-2-naphthoate. Reaction R07262. No gene is listed for this step.
(8) 1,4-Dihydroxy-2-naphthoate + all-trans-Polyprenyl diphosphate => Demethylmenaquinol. all-trans-Polyprenyl diphosphate + 1,4-Dihydroxy-2-naphthoate <=> Demethylmenaquinol + Diphosphate + CO2 (R10757, EC 2.5.1.74). Catalysed by 1,4-dihydroxy-2-naphthoate polyprenyltransferase: ADJ77_10775.
(9) Demethylmenaquinol => Menaquinol. Demethylmenaquinol + S-Adenosyl-L-methionine <=> Menaquinol + S-Adenosyl-L-homocysteine (R09736, EC 2.1.1.163). Catalysed by demethylmenaquinone methyltransferase / 2-methoxy-6-polyprenyl-1,4-benzoquinol methylase: ADJ77_08260.

Reaction sequence 9 (genes listed for only part of it)
(1) L-Valine <=> 3-Methyl-2-oxobutanoic acid. L-Valine + 2-Oxoglutarate <=> 3-Methyl-2-oxobutanoic acid + L-Glutamate (R01214, EC 2.6.1.42). Catalysed by branched-chain amino acid aminotransferase: ADJ77_02380.
(2) 3-Methyl-2-oxobutanoic acid => 2-Dehydropantoate. 5,10-Methylenetetrahydrofolate + 3-Methyl-2-oxobutanoic acid + H2O <=> Tetrahydrofolate + 2-Dehydropantoate (R01226, EC 2.1.2.11). Catalysed by 3-methyl-2-oxobutanoate hydroxymethyltransferase: ADJ77_10265.
(3) 2-Dehydropantoate => (R)-Pantoate. Reaction R02472. No gene is listed for this step.
(4) New starting compound: L-Aspartate => beta-Alanine. L-Aspartate <=> beta-Alanine + CO2 (R00489, EC 4.1.1.11). Catalysed by aspartate 1-decarboxylase: ADJ77_09195.
(5) (R)-Pantoate + beta-Alanine => Pantothenate. ATP + (R)-Pantoate + beta-Alanine <=> AMP + Diphosphate + Pantothenate (R02473, EC 6.3.2.1). Catalysed by pantoate--beta-alanine ligase: ADJ77_09200.

Reaction sequence 10 (genes listed for only part of it)
(1) IMP => N6-(1,2-Dicarboxyethyl)-AMP. GTP + IMP + L-Aspartate <=> GDP + Orthophosphate + N6-(1,2-Dicarboxyethyl)-AMP (R01135, EC 6.3.4.4). Catalysed by adenylosuccinate synthase: ADJ77_02670.
(2) N6-(1,2-Dicarboxyethyl)-AMP => AMP. N6-(1,2-Dicarboxyethyl)-AMP <=> Fumarate + AMP (R01083, EC 4.3.2.2). Catalysed by adenylosuccinate lyase: ADJ77_00565.
(3) AMP => ADP. ATP + AMP <=> 2 ADP (R00127, EC 2.7.4.3). Catalysed by adenylate kinase: ADJ77_04495.
(4) ADP => ATP. Reaction R00331. No gene is listed for this step.

Reaction sequence 11 (genes listed for only part of it)
(1) UMP <=> UDP. ATP + UMP <=> ADP + UDP (R00158, EC 2.7.4.22). Catalysed by uridylate kinase: pyrH (ADJ77_04130).
(2) UDP <=> UTP. Reaction R00156. No gene is listed for this step.
(3) UTP => CTP. ATP + UTP + Ammonia <=> ADP + Orthophosphate + CTP (R00571, EC 6.3.4.2). Catalysed by CTP synthase: ADJ77_11445. Alternatively: ATP + UTP + L-Glutamine + H2O <=> ADP + Orthophosphate + CTP + L-Glutamate (R00573, EC 6.3.4.2). Catalysed by CTP synthase: ADJ77_11445.
(4) CTP <=> CDP. Reaction R00570. No gene is listed for this step.

Reaction sequence 12 (genes listed for only part of it)
(1) Glycine + NAD+ => ADP-5-ethyl-4-methylthiazole-2-carboxylate. Reaction R12026. No gene is listed for this step.
(2) ADP-5-ethyl-4-methylthiazole-2-carboxylate => 2-(2-Carboxy-4-methylthiazol-5-yl)ethyl phosphate. Reaction R10711. No gene is listed for this step.
(3) New starting compound: Aminoimidazole ribotide => 4-Amino-2-methyl-5-(phosphooxymethyl)pyrimidine. Reaction R03472. No gene is listed for this step.
(4) 4-Amino-2-methyl-5-(phosphooxymethyl)pyrimidine => 4-Amino-5-hydroxymethyl-2-methylpyrimidine diphosphate. ATP + 4-Amino-2-methyl-5-(phosphooxymethyl)pyrimidine <=> ADP + 4-Amino-5-hydroxymethyl-2-methylpyrimidine diphosphate (R04509, EC 2.7.4.7). Catalysed by hydroxymethylpyrimidine/phosphomethylpyrimidine kinase: ADJ77_06950.
(5) 4-Amino-5-hydroxymethyl-2-methylpyrimidine diphosphate + 2-(2-Carboxy-4-methylthiazol-5-yl)ethyl phosphate => Thiamin monophosphate. 4-Amino-5-hydroxymethyl-2-methylpyrimidine diphosphate + 2-(2-Carboxy-4-methylthiazol-5-yl)ethyl phosphate <=> Thiamin monophosphate + Diphosphate + CO2 (R10712, EC 2.5.1.3). Catalysed by thiamine-phosphate pyrophosphorylase: ADJ77_09630.
(6) Thiamin monophosphate => Thiamin diphosphate. ATP + Thiamin monophosphate <=> ADP + Thiamin diphosphate (R00617, EC 2.7.4.16). Catalysed by thiamine-monophosphate kinase: ADJ77_02895.

Reaction sequence 13 (genes listed for only part of it)
(1) Octanoyl-[acp] => [Lipoyl-carrier protein E2]-N6-octanoyl-L-lysine. Reaction R12427. No gene is listed for this step.
(2) [Lipoyl-carrier protein E2]-N6-octanoyl-L-lysine => Enzyme N6-(dihydrolipoyl)lysine. [Lipoyl-carrier protein E2]-N6-octanoyl-L-lysine + [Fe-S] cluster scaffold protein carrying a [4Fe-4S]2+ cluster + 2 S-Adenosyl-L-methionine + 2 Reduced [2Fe-2S] ferredoxin + 8 H+ <=> Enzyme N6-(dihydrolipoyl)lysine + [Fe-S] cluster scaffold protein + 2 Hydrogen sulfide + 4 Fe2+ + 2 L-Methionine + 2 5'-Deoxyadenosine + 2 Oxidized [2Fe-2S] ferredoxin (R12423, EC 2.8.1.8). Catalysed by lipoyl synthase: ADJ77_00480.
(3) From the substrate of step 1: Octanoyl-[acp] => [Glycine cleavage system H]-N6-octanoyl-L-lysine. Reaction R12428. No gene is listed for this step.
(4) [Glycine cleavage system H]-N6-octanoyl-L-lysine => Dihydrolipoylprotein. [Glycine cleavage system H]-N6-octanoyl-L-lysine + [Fe-S] cluster scaffold protein carrying a [4Fe-4S]2+ cluster + 2 S-Adenosyl-L-methionine + 2 Reduced [2Fe-2S] ferredoxin + 8 H+ <=> Dihydrolipoylprotein + [Fe-S] cluster scaffold protein + 2 Hydrogen sulfide + 4 Fe2+ + 2 L-Methionine + 2 5'-Deoxyadenosine + 2 Oxidized [2Fe-2S] ferredoxin (R12424, EC 2.8.1.8). Catalysed by lipoyl synthase: ADJ77_00480.

Further reactions
* L-Glutamate => L-Glutamyl-tRNA(Glu). tRNA(Glu) + L-Glutamate + ATP <=> L-Glutamyl-tRNA(Glu) + Diphosphate + AMP (R05578, EC 6.1.1.17). Catalysed by glutamyl-tRNA synthetase: ADJ77_05000.
* Hydroxymethylbilane => Uroporphyrinogen III. Hydroxymethylbilane <=> Uroporphyrinogen III + H2O (R03165, EC 4.2.1.75). Catalysed by uroporphyrinogen-III synthase: ADJ77_07225.
* 2-Methoxy-6-all-trans-polyprenyl-1,4-benzoquinol => 5-Methoxy-2-methyl-3-(all-trans-polyprenyl)benzene-1,4-diol. S-Adenosyl-L-methionine + 2-Methoxy-6-all-trans-polyprenyl-1,4-benzoquinol <=> S-Adenosyl-L-homocysteine + 5-Methoxy-2-methyl-3-(all-trans-polyprenyl)benzene-1,4-diol (R09737, EC 2.1.1.201). Catalysed by demethylmenaquinone methyltransferase / 2-methoxy-6-polyprenyl-1,4-benzoquinol methylase: ADJ77_08260.
* Cob(II)yrinate a,c diamide => Adenosyl cobyrinate a,c diamide. 2 ATP + 2 Cob(II)yrinate a,c diamide + [Reduced NADPH---hemoprotein reductase] <=> 2 Triphosphate + 2 Adenosyl cobyrinate a,c diamide + [Oxidized NADPH---hemoprotein reductase] (R12184, EC 2.5.1.17). Catalysed by cob(I)alamin adenosyltransferase: ADJ77_05065.
* D-Fructose 6-phosphate => D-Mannose 6-phosphate. D-Mannose 6-phosphate <=> D-Fructose 6-phosphate (R00772, EC 5.3.1.8). Catalysed by mannose-6-phosphate isomerase: ADJ77_04200.
* UDP-glucose => UDP-glucuronate. UDP-glucose + H2O + 2 NAD+ <=> UDP-glucuronate + 2 NADH + 2 H+ (R00286, EC 1.1.1.22). Catalysed by UDPglucose 6-dehydrogenase: ADJ77_01960.
* 2-Oxo-3-hydroxy-4-phosphobutanoate <=> O-Phospho-4-hydroxy-L-threonine. O-Phospho-4-hydroxy-L-threonine + 2-Oxoglutarate <=> 2-Oxo-3-hydroxy-4-phosphobutanoate + L-Glutamate (R05085, EC 2.6.1.52). Catalysed by phosphoserine aminotransferase: ADJ77_10145.
* O-Phospho-4-hydroxy-L-threonine => 2-Amino-3-oxo-4-phosphonooxybutyrate. O-Phospho-4-hydroxy-L-threonine + NAD+ <=> 2-Amino-3-oxo-4-phosphonooxybutyrate + NADH + H+ (R05681, EC 1.1.1.262). Catalysed by 4-hydroxythreonine-4-phosphate dehydrogenase: ADJ77_02075.
* 2-Amino-3-oxo-4-phosphonooxybutyrate => 3-Amino-2-oxopropyl phosphate. 2-Amino-3-oxo-4-phosphonooxybutyrate <=> 3-Amino-2-oxopropyl phosphate + CO2 (R07406, EC 1.1.1.262). Catalysed by 4-hydroxythreonine-4-phosphate dehydrogenase: ADJ77_02075.
* Thiamine => Thiamin diphosphate. ATP + Thiamine <=> AMP + Thiamin diphosphate (R00619, EC 2.7.6.2). Catalysed by thiamine pyrophosphokinase: ADJ77_10535.
* Pimeloyl-[acyl-carrier protein] => 8-Amino-7-oxononanoate. Pimeloyl-[acyl-carrier protein] + L-Alanine <=> 8-Amino-7-oxononanoate + Acyl-carrier protein + CO2 (R10124, EC 2.3.1.47). Catalysed by 8-amino-7-oxononanoate synthase: ADJ77_02970.
* Pimeloyl-CoA => 8-Amino-7-oxononanoate. Pimeloyl-CoA + L-Alanine <=> 8-Amino-7-oxononanoate + CoA + CO2 (R03210, EC 2.3.1.47). Catalysed by 8-amino-7-oxononanoate synthase: ADJ77_02970.
* D-Ribose 5-phosphate + D-Glyceraldehyde 3-phosphate + L-Glutamine => Pyridoxal phosphate. D-Ribose 5-phosphate + D-Glyceraldehyde 3-phosphate + L-Glutamine <=> Pyridoxal phosphate + L-Glutamate + 3 H2O + Orthophosphate (R10089, EC 4.3.3.6). Catalysed by pyridoxal 5'-phosphate synthase pdxS subunit: ADJ77_06955; pyridoxal 5'-phosphate synthase pdxT subunit: ADJ77_06960.
* Chorismate => 4-Amino-4-deoxychorismate. Chorismate + L-Glutamine <=> 4-Amino-4-deoxychorismate + L-Glutamate (R01716, EC 2.6.1.85). Catalysed by para-aminobenzoate synthetase component I: ADJ77_06420.
* 4-Amino-4-deoxychorismate => 4-Aminobenzoate. 4-Amino-4-deoxychorismate <=> 4-Aminobenzoate + Pyruvate (R05553, EC 4.1.3.38). Catalysed by 4-amino-4-deoxychorismate lyase: ADJ77_06425.
* GTP => 7,8-Dihydroneopterin 3'-triphosphate. GTP + H2O <=> 7,8-Dihydroneopterin 3'-triphosphate + Formate (R00424, EC 3.5.4.16). Catalysed by GTP cyclohydrolase IA: ADJ77_03950.
* 4-Methyl-5-(2-phosphooxyethyl)thiazole + 4-Amino-5-hydroxymethyl-2-methylpyrimidine diphosphate => Thiamin monophosphate. 4-Amino-5-hydroxymethyl-2-methylpyrimidine diphosphate + 4-Methyl-5-(2-phosphooxyethyl)thiazole <=> Diphosphate + Thiamin monophosphate (R03223, EC 2.5.1.3). Catalysed by thiamine-phosphate pyrophosphorylase: ADJ77_09630.
* NAD+ => NADP+. ATP + NAD+ <=> ADP + NADP+ (R00104, EC 2.7.1.23). Catalysed by NAD+ kinase: ppnK (ADJ77_05645).
* Dihydrofolate <=> Folate. Dihydrofolate + NAD+ <=> Folate + NADH + H+ (R02235, EC 1.5.1.3). Catalysed by dihydrofolate reductase: ADJ77_09560.
* Folate => Tetrahydrofolate. Tetrahydrofolate + 2 NAD+ <=> Folate + 2 NADH + 2 H+ (R00937, EC 1.5.1.3). Catalysed by dihydrofolate reductase: ADJ77_09560.
* Tetrahydrofolate <=> THF-L-glutamate. ATP + Tetrahydrofolate + L-Glutamate <=> ADP + Orthophosphate + THF-L-glutamate (R00942, EC 6.3.2.17). Catalysed by dihydrofolate synthase / folylpolyglutamate synthase: ADJ77_07885.
* Folate => Tetrahydrofolate. Tetrahydrofolate + 2 NADP+ <=> Folate + 2 NADPH + 2 H+ (R00940, EC 1.5.1.3). Catalysed by dihydrofolate reductase: ADJ77_09560.
* Dihydrofolate <=> Folate. Dihydrofolate + NADP+ <=> Folate + NADPH + H+ (R02236, EC 1.5.1.3). Catalysed by dihydrofolate reductase: ADJ77_09560.
* 4-Amino-5-hydroxymethyl-2-methylpyrimidine => 4-Amino-2-methyl-5-(phosphooxymethyl)pyrimidine. ATP + 4-Amino-5-hydroxymethyl-2-methylpyrimidine <=> ADP + 4-Amino-2-methyl-5-(phosphooxymethyl)pyrimidine (R03471, EC 2.7.1.49). Catalysed by hydroxymethylpyrimidine/phosphomethylpyrimidine kinase: ADJ77_06950.
* Enzyme N6-(dihydrolipoyl)lysine <=> Enzyme N6-(lipoyl)lysine. Enzyme N6-(dihydrolipoyl)lysine + NAD+ <=> Enzyme N6-(lipoyl)lysine + NADH + H+ (R07618, EC 1.8.1.4). Catalysed by dihydrolipoyl dehydrogenase: ADJ77_08390.
* Pyridoxal <=> Pyridoxal phosphate. ATP + Pyridoxal <=> ADP + Pyridoxal phosphate (R00174, EC 2.7.1.35). Catalysed by pyridoxine kinase: ADJ77_07210.
* L-Methionine => S-Adenosyl-L-methionine. Orthophosphate + Diphosphate + S-Adenosyl-L-methionine <=> ATP + L-Methionine + H2O (R00177, EC 2.5.1.6). Catalysed by S-adenosylmethionine synthetase: ADJ77_07215, ADJ77_10425.
* Nicotinamide => Nicotinate. Nicotinamide + H2O <=> Nicotinate + Ammonia (R01268, EC 3.5.1.19). Catalysed by nicotinamidase/pyrazinamidase: ADJ77_01710.
* Nicotinate => Nicotinate D-ribonucleotide. Nicotinate D-ribonucleotide + Diphosphate + ADP + Orthophosphate <=> Nicotinate + 5-Phospho-alpha-D-ribose 1-diphosphate + ATP + H2O + H+ (R01724, EC 6.3.4.21). Catalysed by nicotinate phosphoribosyltransferase: ADJ77_03165.
* Cob(I)alamin => Cobamide coenzyme. ATP + Cob(I)alamin <=> Triphosphate + Cobamide coenzyme (R01492, EC 2.5.1.17). Catalysed by cob(I)alamin adenosyltransferase: ADJ77_05065.
* Pyridoxine <=> Pyridoxine phosphate. ATP + Pyridoxine <=> ADP + Pyridoxine phosphate (R01909, EC 2.7.1.35). Catalysed by pyridoxine kinase: ADJ77_07210.
* 7,8-Dihydrobiopterin => Tetrahydrobiopterin. Tetrahydrobiopterin + NADP+ <=> 7,8-Dihydrobiopterin + NADPH + H+ (R11765, EC 1.5.1.3). Catalysed by dihydrofolate reductase: ADJ77_09560.
* THF-polyglutamate <=> THF-polyglutamate. ATP + THF-polyglutamate(n) + L-Glutamate <=> ADP + Orthophosphate + THF-polyglutamate(n+1) (R04241, EC 6.3.2.17). Catalysed by dihydrofolate synthase / folylpolyglutamate synthase: ADJ77_07885.

Name of this pathway: Biosynthesis of cofactors - Prevotella fusca
KEGG pathway pfus01240
Class: Pathway map

Modules complete in this genome
* De novo pyrimidine biosynthesis, glutamine (+ PRPP) => UMP (M00051)
* C1-unit interconversion, prokaryotes (M00140)
* NAD biosynthesis, aspartate => quinolinate => NAD (M00115)
* Coenzyme A biosynthesis, pantothenate => CoA (M00120)
* Pyridoxal phosphate biosynthesis, R5P + glyceraldehyde-3P + glutamine => pyridoxal-P (M00916)
